Xenobiotics metabolism in Escherichia coli DEC7D
Subsystem of AGORA2 Escherichia coli DEC7D, a genome-scale metabolic model of Escherichia coli DEC7D, version 2.01. It holds 34 reactions and 42 genes.

1. 2-Aryl-2-methylmalonate carboxy-lyase
   2-Aryl-2-methylmalonate + proton <=> 2-Arylpropionate + Carbon dioxide  (cytosol)
   Genes: WP_001283499.1 or BC04_RS11540

2. alcophosphamide:NAD+ oxidoreductase
   Aldophosphamide + proton + Nicotinamide adenine dinucleotide - reduced <=> Alcophosphamide + Nicotinamide adenine dinucleotide  (cytosol)
   Genes: WP_000737352.1 or BC04_RS21690 or BC04_RS00955 or BC04_RS16220 or BC04_RS04760 or BC04_RS17305 or WP_000855625.1 or WP_001385012.1 or BC04_RS27545

3. 2-carboxybenzaldehyde dehydrogenase
   Water + Nicotinamide adenine dinucleotide + o-Formylbenzoic acid <=> 2 proton + Nicotinamide adenine dinucleotide - reduced + Phthalate  (cytosol)
   Genes: WP_001289162.1 or BC04_RS05525 or WP_000799956.1

4. Cyclohexylamine:oxygen oxidoreductase (deaminating)
   Cyclohexylamine + Water + O2 => Cyclohexanone + Hydrogen peroxide + Ammonium  (cytosol)
   Genes: BC04_RS10595 or WP_001094499.1

5. (1-Hydroxycyclohexan-1-yl)acetyl-CoA cyclohexanone-lyase
   (1-Hydroxycyclohexan-1-yl)acetyl-CoA <=> Acetyl-CoA + Cyclohexanone + proton  (cytosol)
   Genes: BC04_RS21565 or WP_001013499.1

6. cis-3-Chloro-2-propene-1-ol:NAD+ oxidoreductase
   cis-3-Chloro-2-propene-1-ol + Nicotinamide adenine dinucleotide <=> cis-3-Chloroallyl aldehyde + proton + Nicotinamide adenine dinucleotide - reduced  (cytosol)
   Genes: BC04_RS21690 or WP_000737352.1 or BC04_RS04760 or BC04_RS16220 or BC04_RS00955 or WP_001385012.1 or BC04_RS27545 or BC04_RS17305 or WP_000855625.1

7. Cephalosporin-C acetylhdrolase
   Cephalosporin C + Water <=> Acetate + Deacetylcephalosporin C + proton  (cytosol)
   Genes: WP_001296987.1

8. Malonyl-CoA:3,4-dichloroaniline N-malonyltransferase
   3,4-Dichloroaniline + Malonyl-CoA <=> N-(3,4-Dichlorophenyl)-malonamate + Coenzyme A  (cytosol)
   Genes: WP_000187892.1 or BC04_RS16290

9. Dichloromethane chloride-lyase (chloride-hydrolysing)
   Dichloromethane + Water <=> 2 Hydrochloric Acid + formaldehyde  (cytosol)
   Genes: BC04_RS07380 or WP_000281680.1 or BC04_RS03320

10. formaldehyde:NAD+ oxidoreductase (mycothiol-formylating)
   formaldehyde + Mycothiol + Nicotinamide adenine dinucleotide <=> proton + Nicotinamide adenine dinucleotide - reduced + S-Formylmycothiol  (cytosol)
   Genes: WP_000799956.1 or BC04_RS05525 or WP_001289162.1

11. 5,6-dihydro-5-fluorouracil amidohydrolase
   5,6-Dihydro-5-fluorouracil + Water <=> alpha-Fluoro-beta-ureidopropionic acid + proton  (cytosol)
   Genes: BC04_RS01490

12. 5-deoxy-5-fluorocytidine aminohydrolase
   5-Deoxy-5-fluorocytidine + Water + proton <=> 5-Deoxy-5-fluorouridine + Ammonium  (cytosol)
   Genes: BC04_RS20755

13. ATP:5-fluorodeoxyuridine 5-phosphotransferase
   5-Fluorodeoxyuridine + ATP <=> 5-Fluorodeoxyuridine monophosphate + ADP  (cytosol)
   Genes: WP_001173673.1

14. ATP:5-fluorouridine 5-phosphotransferase
   5-Fluorouridine + ATP <=> 5-Fluorouridine monophosphate + ADP  (cytosol)
   Genes: BC04_RS09410 or WP_000808376.1

15. 5-fluorouridine monophosphate:diphosphate phospho-alpha-D-ribosyl-transferase
   5-Fluorouracil + proton + 5-Phospho-alpha-D-ribose 1-diphosphate <=> 5-Fluorouridine monophosphate + Diphosphate  (cytosol)
   Genes: WP_000334220.1 or BC04_RS11770

16. ATP:guanidinoethyyl-methyl-phosphate phosphotransferase
   ATP + Guanidinoethyl methyl phosphate <=> ADP + proton + N-Phosphoguanidinoethyl methyl phosphate  (cytosol)
   Genes: BC04_RS10965 or WP_000529576.1

17. 4-Hydroxybenzoylformate carboxy-lyase
   4-Hydroxybenzoylformate + proton <=> 4-Hydroxybenzaldehyde (iJN746) + Carbon dioxide  (cytosol)
   Genes: BC04_RS14565

18. Trichloroethanol:NAD+ Oxidoreductase, EC 1.1.1.1
   Chloral Hydrate + proton + Nicotinamide adenine dinucleotide - reduced => Trichloroethanol + Water + Nicotinamide adenine dinucleotide  (cytosol)
   Genes: WP_000737352.1 or BC04_RS21690 or BC04_RS00955 or BC04_RS16220 or BC04_RS04760 or WP_000855625.1 or BC04_RS17305 or WP_001385012.1 or BC04_RS27545

19. 4-Hydroxymethylsalicylaldehyde: NAD+ Oxidoreductase
   2-Hydroxy-4-hydroxymethyl-benzaldehyde + Water + Nicotinamide adenine dinucleotide <=> 4-Hydroxymethylsalicylate + 2 proton + Nicotinamide adenine dinucleotide - reduced  (cytosol)
   Genes: WP_001289162.1 or WP_000799956.1 or BC04_RS05525

20. 1-Hydroxy-2-naphthaldehyde: NAD+ Oxidoreductase
   1-Hydroxy-2-naphthaldehyde + Water + Nicotinamide adenine dinucleotide <=> 1-Hydroxy-2-naphthoate + 2 proton + Nicotinamide adenine dinucleotide - reduced  (cytosol)
   Genes: WP_001289162.1 or BC04_RS05525 or WP_000799956.1

21. 2-hydroxy-6-oxocyclohexane-1-carbonyl-CoA hydrolase (decyclizing)
   6-Oxo-2-hydroxycyclohexane-1-carboxyl-CoA + Water <=> 3-Hydroxypimelyl-CoA + proton  (cytosol)
   Genes: BC04_RS21550 or WP_000419050.1 or BC04_RS12570 or WP_000425460.1

22. 4-hydroxy-5-phenyltetrahydro-1,3-oxazin-2-one:NAD+ oxidoreductase
   4-Hydroxy-5-phenyltetrahydro-1,3-oxazin-2-one + Nicotinamide adenine dinucleotide <=> 5-Phenyl-1,3-oxazinane-2,4-dione + proton + Nicotinamide adenine dinucleotide - reduced  (cytosol)
   Genes: WP_000737352.1 or BC04_RS21690 or BC04_RS00955 or BC04_RS04760 or BC04_RS16220 or BC04_RS17305 or WP_000855625.1 or WP_001385012.1 or BC04_RS27545

23. 3-Isopropylbut-3-enoyl-CoA thioesterase
   3-Isopropylbut-3-enoyl-CoA + Water <=> 3-Isopropylbut-3-enoic acid + Coenzyme A + 2 proton  (cytosol)
   Genes: BC04_RS12570 or WP_000419050.1 or BC04_RS21550 or WP_000425460.1

24. 2-Ketocyclohexane-1-carboxyl-CoA Hydrolase
   2-Oxocyclohexane-1-carbonyl-CoA + Water <=> 2 proton + Pimeloyl-CoA  (cytosol)
   Genes: WP_000425460.1 or BC04_RS21550 or BC04_RS12570 or WP_000419050.1

25. ATP:5-methyldeoxycytidine-5-phosphate phosphotransferase
   ATP + Deoxy-5-methylcytidylate <=> 5-Methyldeoxycytidine diphosphate + ADP  (cytosol)
   Genes: WP_000224573.1

26. 3-Methylsalicylaldehyde: NAD+ Oxidoreductase
   Water + 2-Hydroxy-3-methylbenzaldehyde + Nicotinamide adenine dinucleotide <=> 3-Methylsalicylate + 2 proton + Nicotinamide adenine dinucleotide - reduced  (cytosol)
   Genes: BC04_RS05525 or WP_000799956.1 or WP_001289162.1

27. 1-Naphthaldehyde: NAD+ Oxidoreductase
   1-Naphthaldehyde + Water + Nicotinamide adenine dinucleotide <=> alpha-Naphthoic acid + 2 proton + Nicotinamide adenine dinucleotide - reduced  (cytosol)
   Genes: WP_000799956.1 or BC04_RS05525 or WP_001289162.1

28. 2-Naphthaldehyde: NAD+ Oxidoreductase
   2-Naphthaldehyde + Water + Nicotinamide adenine dinucleotide <=> beta-Naphthoic acid + 2 proton + Nicotinamide adenine dinucleotide - reduced  (cytosol)
   Genes: WP_000799956.1 or BC04_RS05525 or WP_001289162.1

29. Penicillin hydrolase
   Water + Penicillin <=> proton + Penicilloic acid  (cytosol)
   Genes: BC04_RS01490

30. Penicillin G Hydrolase
   Water + Penicillin G => Benzylpenicilloic acid + proton  (cytosol)
   Genes: BC04_RS01490

31. 2-phenyl-1,3-propanediol monocarbamate:NAD+ oxidoreductase
   2-Phenyl-1,3-propanediol monocarbamate + Nicotinamide adenine dinucleotide <=> 3-Carbamoyl-2-phenylpropionaldehyde + proton + Nicotinamide adenine dinucleotide - reduced  (cytosol)
   Genes: BC04_RS21690 or WP_000737352.1 or BC04_RS16220 or BC04_RS04760 or BC04_RS00955 or BC04_RS27545 or WP_001385012.1 or BC04_RS17305 or WP_000855625.1

32. trans-3-Chloro-2-propene-1-ol:NAD+ oxidoreductase
   Nicotinamide adenine dinucleotide + trans-3-Chloro-2-propene-1-ol <=> proton + Nicotinamide adenine dinucleotide - reduced + trans-3-Chloroallyl aldehyde  (cytosol)
   Genes: BC04_RS27545 or WP_001385012.1 or WP_000855625.1 or BC04_RS17305 or BC04_RS16220 or BC04_RS04760 or BC04_RS00955 or BC04_RS21690 or WP_000737352.1

33. 6-thioinosine 5-monophosphate:NAD+ oxidoreductase
   6-Thioinosine 5-monophosphate + Water + Nicotinamide adenine dinucleotide <=> 6-Thioxanthine 5-monophosphate + proton + Nicotinamide adenine dinucleotide - reduced  (cytosol)
   Genes: WP_001299507.1

34. ATP:viomycin O-phosphotransferase
   ATP + Viomycin <=> ADP + proton + O-Phosphoviomycin  (cytosol)
   Genes: BC04_RS02040 or WP_000002907.1